Pathway: Metabolic pathways - Thermococcus piezophilus (part 3 of 3)
KEGG pathway tpie01100
Organism: Thermococcus piezophilus (Prokaryotes > Archaea > Methanobacteriota > Thermococcus)
Derived from the reference map by orthology, which does not show that the pathway is active here.

Further reactions:
* alpha-D-Glucose 6-phosphate <=> D-Glucose 1-phosphate. D-Glucose 1-phosphate <=> alpha-D-Glucose 6-phosphate (R00959, EC 5.4.2.2). Catalysed by phosphomannomutase / phosphoglucomutase: A7C91_07140.
* D-Glucose 1-phosphate <=> D-Glucose 6-phosphate (R08639, EC 5.4.2.2). Catalysed by phosphomannomutase / phosphoglucomutase: A7C91_07140.
* Ubiquinone + NADH + H+ => Ubiquinol + NAD+. Ubiquinone + NADH + H+ + 4 H+ <=> Ubiquinol + NAD+ + 4 H+ (R11945, EC 7.1.1.2). Catalysed by NADH-quinone oxidoreductase subunit B: A7C91_08465; NADH-quinone oxidoreductase subunit C: A7C91_08460; NADH-quinone oxidoreductase subunit D: A7C91_08455; NADH-quinone oxidoreductase subunit I: A7C91_08450; NADH-quinone oxidoreductase subunit M: A7C91_08475; NADH-quinone oxidoreductase subunit N: A7C91_08480.
* D-Ribose 5-phosphate <=> 5-Phospho-alpha-D-ribose 1-diphosphate. ATP + D-Ribose 5-phosphate <=> AMP + 5-Phospho-alpha-D-ribose 1-diphosphate (R01049, EC 2.7.6.1). Catalysed by ribose-phosphate pyrophosphokinase: A7C91_02630.
* ADP + Orthophosphate <=> ATP + H2O. ATP + H2O <=> ADP + Orthophosphate (R00086, EC 3.6.1.15). Catalysed by nucleoside-triphosphatase: A7C91_00225.
* D-Ribose 5-phosphate + D-Glyceraldehyde 3-phosphate + L-Glutamine <=> Pyridoxal phosphate. D-Ribose 5-phosphate + D-Glyceraldehyde 3-phosphate + L-Glutamine <=> Pyridoxal phosphate + L-Glutamate + 3 H2O + Orthophosphate (R10089, EC 4.3.3.6). Catalysed by pyridoxal 5'-phosphate synthase pdxS subunit: A7C91_05420; pyridoxal 5'-phosphate synthase pdxT subunit: A7C91_05425.
* 3-Oxostearoyl-[acp] <=> (3R)-3-Hydroxyoctadecanoyl-[acyl-carrier protein]. 3-Oxostearoyl-[acp] + NADPH + H+ <=> (3R)-3-Hydroxyoctadecanoyl-[acyl-carrier protein] + NADP+ (R07763, EC 1.1.1.100). Catalysed by 3-oxoacyl-[acyl-carrier protein] reductase: A7C91_09635.
* Octanoic acid <=> [Lipoyl-carrier protein E2]-N6-octanoyl-L-lysine. ATP + Octanoic acid + Lipoyl-carrier protein E2 <=> [Lipoyl-carrier protein E2]-N6-octanoyl-L-lysine + AMP + Diphosphate (R12429, EC 6.3.1.20). Catalysed by lipoate---protein ligase: A7C91_04445, A7C91_08560.
* 3-Oxopropanoate <=> beta-Alanine. beta-Alanine + 2-Oxoglutarate <=> 3-Oxopropanoate + L-Glutamate (R00908, EC 2.6.1.19). Catalysed by 4-aminobutyrate aminotransferase: A7C91_04125.
* L-Glutamate <=> L-Glutamine. L-Glutamine + H2O <=> L-Glutamate + Ammonia (R00256, EC 3.5.1.2). Catalysed by phosphoribosylformylglycinamidine synthase subunit PurQ / glutaminase: A7C91_05470.
* 2-Oxoglutarate <=> L-Glutamate. 2 L-Glutamate + NADP+ <=> L-Glutamine + 2-Oxoglutarate + NADPH + H+ (R00114, EC 1.4.1.13). Catalysed by glutamate synthase (NADPH) small chain: A7C91_02310, A7C91_02430, A7C91_08765, A7C91_09630.
* 2-Oxoglutarate <=> L-Glutamate. L-Glutamate + NAD+ + H2O <=> 2-Oxoglutarate + Ammonia + NADH + H+ (R00243, EC 1.4.1.3). Catalysed by glutamate dehydrogenase (NAD(P)+): A7C91_06760.
* (4R)-4-Hydroxy-2-oxoglutarate <=> L-erythro-4-Hydroxyglutamate. L-erythro-4-Hydroxyglutamate + 2-Oxoglutarate <=> (4R)-4-Hydroxy-2-oxoglutarate + L-Glutamate (R05052, EC 2.6.1.1). Catalysed by aspartate aminotransferase: A7C91_01730.
* Glycine <=> L-2-Amino-3-oxobutanoic acid. Acetyl-CoA + Glycine <=> CoA + L-2-Amino-3-oxobutanoic acid (R00371, EC 2.3.1.29). Catalysed by glycine C-acetyltransferase: A7C91_02690.
* L-Threonine <=> L-2-Amino-3-oxobutanoic acid. L-Threonine + NAD+ <=> L-2-Amino-3-oxobutanoic acid + NADH + H+ (R01465, EC 1.1.1.103). Catalysed by threonine 3-dehydrogenase: A7C91_08000.
* Ammonia <=> Hydroxylamine. Ammonia + NAD+ + H2O <=> Hydroxylamine + NADH + H+ (R00143, EC 1.7.99.1). Catalysed by hydroxylamine reductase: A7C91_08410.
* Ammonia <=> Carbamoyl phosphate. ATP + Ammonia + HCO3- <=> ADP + Carbamoyl phosphate + H2O (R00150, EC 2.7.2.2). Catalysed by carbamate kinase: A7C91_04750.
* L-Aspartate <=> D-Aspartate (R00491, EC 5.1.1.13). Catalysed by aspartate racemase: A7C91_09410.
* Acetate <=> Acetyl-CoA. ATP + Acetate + CoA <=> ADP + Acetyl-CoA + Orthophosphate (R00229, EC 6.2.1.13). Catalysed by acetate---CoA ligase (ADP-forming) subunit alpha: A7C91_00590, A7C91_00980, A7C91_02185, A7C91_03800; acetate---CoA ligase (ADP-forming) subunit beta: A7C91_00595, A7C91_07630.
* Acetate <=> Acetyl adenylate. ATP + Acetate <=> Diphosphate + Acetyl adenylate (R00316, EC 6.2.1.1). Catalysed by acetyl-CoA synthetase: A7C91_04870.
* Acetyl adenylate <=> Acetyl-CoA. Acetyl adenylate + CoA <=> AMP + Acetyl-CoA (R00236, EC 6.2.1.1). Catalysed by acetyl-CoA synthetase: A7C91_04870.
* Acetyl phosphate <=> Acetate. Acetyl phosphate + H2O <=> Acetate + Orthophosphate (R00317, EC 3.6.1.7). Catalysed by acylphosphatase: A7C91_04825.
* L-Cysteate <=> 3-Sulfopyruvate. L-Cysteate + 2-Oxoglutarate <=> 3-Sulfopyruvate + L-Glutamate (R02433, EC 2.6.1.1). Catalysed by aspartate aminotransferase: A7C91_01730.
* 3-Sulfinylpyruvate <=> 3-Sulfino-L-alanine. 3-Sulfino-L-alanine + 2-Oxoglutarate <=> 3-Sulfinylpyruvate + L-Glutamate (R02619, EC 2.6.1.1). Catalysed by aspartate aminotransferase: A7C91_01730.
* Mercaptopyruvate <=> L-Cysteine. L-Cysteine + 2-Oxoglutarate <=> Mercaptopyruvate + Glutamate (R00896, EC 2.6.1.1). Catalysed by aspartate aminotransferase: A7C91_01730.
* Phosphoenolpyruvate <=> Pyruvate. Nucleoside triphosphate + Pyruvate <=> NDP + Phosphoenolpyruvate (R02320, EC 2.7.1.40). Catalysed by pyruvate kinase: A7C91_10110.
* Oxaloacetate <=> L-Aspartate. L-Aspartate + H2O + Oxygen <=> Oxaloacetate + Ammonia + Hydrogen peroxide (R00357, EC 1.4.3.16). Catalysed by L-aspartate oxidase: A7C91_05340.
* Oxaloacetate <=> Pyruvate. Oxaloacetate + 2 Sodium cation <=> Pyruvate + CO2 + 2 Sodium cation (R12212, EC 7.2.4.2). Catalysed by carboxybiotin decarboxylase: A7C91_06125.
* Glyoxylate <=> Glycolate. Glycolate + NAD+ <=> Glyoxylate + NADH + H+ (R00717, EC 1.1.1.26). Catalysed by glyoxylate reductase: A7C91_08880.
* D-Glutamate <=> D-Glutamine. D-Glutamine + H2O <=> D-Glutamate + Ammonia (R01579, EC 3.5.1.2). Catalysed by phosphoribosylformylglycinamidine synthase subunit PurQ / glutaminase: A7C91_05470.
* 5'-Methylthioadenosine <=> 5'-S-Methyl-5'-thioinosine. 5'-Methylthioadenosine + H2O <=> 5'-S-Methyl-5'-thioinosine + Ammonia (R09660, EC 3.5.4.31). Catalysed by 5-methylthioadenosine/S-adenosylhomocysteine deaminase: A7C91_00400, A7C91_03875.
* GDP <=> GTP. GTP + Pyruvate <=> GDP + Phosphoenolpyruvate (R00430, EC 2.7.1.40). Catalysed by pyruvate kinase: A7C91_10110.
* GTP <=> 3',5'-Cyclic GMP. GTP <=> 3',5'-Cyclic GMP + Diphosphate (R00434, EC 4.6.1.1). Catalysed by adenylate cyclase, class 2: A7C91_07855, A7C91_09345.
* Xanthosine 5'-phosphate <=> Xanthosine. Xanthosine 5'-phosphate + H2O <=> Xanthosine + Orthophosphate (R02719, EC 3.1.3.5). Catalysed by 5'/3'-nucleotidase: A7C91_08965.
* dGTP <=> dGMP. dGTP + H2O <=> dGMP + Diphosphate (R01855, EC 3.6.1.-). Catalysed by XTP/dITP diphosphohydrolase: A7C91_04080.
* Deoxyguanosine <=> dGMP. dGMP + H2O <=> Deoxyguanosine + Orthophosphate (R01968, EC 3.1.3.5). Catalysed by 5'/3'-nucleotidase: A7C91_08965.
* GTP <=> 7,8-Dihydroneopterin 2',3'-cyclic phosphate. GTP + H2O <=> 7,8-Dihydroneopterin 2',3'-cyclic phosphate + Formate + Diphosphate (R10348, EC 3.5.4.39). Catalysed by GTP cyclohydrolase IV: A7C91_09980.
* Dihydroneopterin phosphate <=> 6-(Hydroxymethyl)-7,8-dihydropterin. Dihydroneopterin phosphate <=> 6-(Hydroxymethyl)-7,8-dihydropterin + Glycolaldehyde phosphate (R11718, EC 4.1.2.59). Catalysed by dihydroneopterin phosphate aldolase: A7C91_08915.
* Adenylyl sulfate <=> P1,P4-Bis(5'-adenosyl)tetraphosphate. Adenylyl sulfate + ATP <=> Sulfate + P1,P4-Bis(5'-adenosyl)tetraphosphate (R01618, EC 2.7.7.53). Catalysed by ATP adenylyltransferase: A7C91_08220.
* P1,P4-Bis(5'-adenosyl)tetraphosphate <=> ADP. ADP + ATP <=> Orthophosphate + P1,P4-Bis(5'-adenosyl)tetraphosphate (R00126, EC 2.7.7.53). Catalysed by ATP adenylyltransferase: A7C91_08220.
* ATP <=> 3',5'-Cyclic AMP. ATP <=> 3',5'-Cyclic AMP + Diphosphate (R00089, EC 4.6.1.1). Catalysed by adenylate cyclase, class 2: A7C91_07855, A7C91_09345.
* dATP <=> dADP. dATP + Pyruvate <=> dADP + Phosphoenolpyruvate (R01138, EC 2.7.1.40). Catalysed by pyruvate kinase: A7C91_10110.
* dADP <=> dAMP. ATP + dAMP <=> ADP + dADP (R01547, EC 2.7.4.3). Catalysed by adenylate kinase: A7C91_06385, A7C91_06765, A7C91_10095; adenylate kinase: A7C91_08845.
* dAMP <=> Deoxyadenosine. dAMP + H2O <=> Deoxyadenosine + Orthophosphate (R02088, EC 3.1.3.5). Catalysed by 5'/3'-nucleotidase: A7C91_08965.
* Hydrogen sulfide <=> Sulfur. Hydrogen sulfide + NAD+ <=> Sulfur + NADH + H+ (R10419, EC 1.8.1.18). Catalysed by CoA-dependent NAD(P)H sulfur oxidoreductase: A7C91_06865.
* Hydrogen sulfide <=> Sulfur. Hydrogen sulfide + NADP+ <=> Sulfur + NADPH + H+ (R10438, EC 1.8.1.18). Catalysed by CoA-dependent NAD(P)H sulfur oxidoreductase: A7C91_06865.
* Cob(I)yrinate a,c diamide <=> Adenosyl cobyrinate a,c diamide. Cob(I)yrinate a,c diamide + ATP <=> Adenosyl cobyrinate a,c diamide + Triphosphate (R05220, EC 2.5.1.17). Catalysed by cob(I)alamin adenosyltransferase: A7C91_09195; cob(I)alamin adenosyltransferase: A7C91_04585.
* 2-Oxobutanoate <=> Propanoyl-CoA. 2 Oxidized ferredoxin + 2-Oxobutanoate + CoA <=> 2 Reduced ferredoxin + Propanoyl-CoA + CO2 + 2 H+ (R01199, EC 1.2.7.1). Catalysed by pyruvate ferredoxin oxidoreductase alpha subunit: porA; pyruvate ferredoxin oxidoreductase beta subunit: A7C91_04880; pyruvate ferredoxin oxidoreductase delta subunit: porD; 2-oxoisovalerate/pyruvate ferredoxin oxidoreductase gamma subunit: A7C91_04910.
* (S)-3-Methyl-2-oxopentanoic acid <=> (S)-2-Methylbutanoyl-CoA. (S)-3-Methyl-2-oxopentanoic acid + CoA + 2 Oxidized ferredoxin <=> (S)-2-Methylbutanoyl-CoA + CO2 + 2 Reduced ferredoxin + H+ (R08567, EC 1.2.7.7). Catalysed by 2-oxoisovalerate ferredoxin oxidoreductase alpha subunit: porA (A7C91_04900); 2-oxoisovalerate ferredoxin oxidoreductase beta subunit: A7C91_04895; 2-oxoisovalerate ferredoxin oxidoreductase delta subunit: vorD (A7C91_04905); 2-oxoisovalerate/pyruvate ferredoxin oxidoreductase gamma subunit: A7C91_04910.
* D-Fructose 1-phosphate <=> Glycerone phosphate. D-Fructose 1-phosphate <=> Glycerone phosphate + D-Glyceraldehyde (R02568, EC 4.1.2.13). Catalysed by fructose 1,6-bisphosphate aldolase/phosphatase: A7C91_04785; fructose-bisphosphate aldolase, class I: A7C91_00060.
* CTP <=> CMP. CTP + H2O <=> CMP + Diphosphate (R00515, EC 3.6.1.-). Catalysed by nucleoside triphosphate pyrophosphatase: A7C91_00895.
* CMP <=> Cytidine. CMP + H2O <=> Cytidine + Orthophosphate (R00511, EC 3.1.3.5). Catalysed by 5'/3'-nucleotidase: A7C91_08965.
* CMP <=> Cytidine. ATP + Cytidine <=> ADP + CMP (R00513, EC 2.7.1.213). Catalysed by cytidine kinase: A7C91_03685.
* CDP <=> CMP. ATP + CMP <=> ADP + CDP (R00512, EC 2.7.4.25). Catalysed by CMP/dCMP kinase: A7C91_06400.
* dUDP <=> dUMP. ATP + dUMP <=> ADP + dUDP (R02098, EC 2.7.4.9). Catalysed by dTMP kinase: A7C91_07400.
* dUMP <=> dCMP. dCMP + H2O <=> dUMP + Ammonia (R01663, EC 3.5.4.12). Catalysed by dCMP deaminase: A7C91_02515.
* Glutaconyl-1-CoA <=> Crotonoyl-CoA. Glutaconyl-1-CoA <=> Crotonoyl-CoA + CO2 (R03028, EC 1.3.8.6, 7.2.4.5). Catalysed by carboxybiotin decarboxylase: A7C91_06125.
* L-Serine <=> 5,10-Methylenetetrahydromethanopterin. L-Serine + 5,6,7,8-Tetrahydromethanopterin <=> 5,10-Methylenetetrahydromethanopterin + Glycine + H2O (R09099, EC 2.1.2.1). Catalysed by glycine hydroxymethyltransferase: A7C91_10280.
* Protoporphyrin <=> Magnesium protoporphyrin. ATP + Protoporphyrin + Magnesium cation + H2O <=> ADP + Orthophosphate + Magnesium protoporphyrin + 2 H+ (R03877, EC 6.6.1.1). Catalysed by magnesium chelatase subunit D: A7C91_05270.
* alpha-D-Ribose 1-phosphate <=> D-Ribose 5-phosphate (R01057, EC 5.4.2.2, 5.4.2.7). Catalysed by phosphomannomutase / phosphoglucomutase: A7C91_07140; phosphopentomutase: A7C91_03125.
* UMP <=> UTP. UTP + H2O <=> UMP + Diphosphate (R00662, EC 3.6.1.-). Catalysed by nucleoside triphosphate pyrophosphatase: A7C91_00895.
* UMP <=> Uridine. UMP + H2O <=> Uridine + Orthophosphate (R00963, EC 3.1.3.5). Catalysed by 5'/3'-nucleotidase: A7C91_08965.
* UMP <=> Uracil. UMP + Diphosphate <=> Uracil + 5-Phospho-alpha-D-ribose 1-diphosphate (R00966, EC 2.4.2.9). Catalysed by uracil phosphoribosyltransferase: A7C91_06815.
* Riboflavin <=> FMN. CTP + Riboflavin <=> CDP + FMN (R08574, EC 2.7.1.161). Catalysed by riboflavin kinase, archaea type: A7C91_08820.
* Thiamin diphosphate <=> Thiamin monophosphate. Thiamin diphosphate + H2O <=> Thiamin monophosphate + Orthophosphate (R00615, EC 3.6.1.15). Catalysed by nucleoside-triphosphatase: A7C91_00225.
* Thiamin diphosphate <=> Thiamin triphosphate. Thiamin diphosphate + ADP <=> Thiamin triphosphate + AMP (R11319, EC 2.7.4.3). Catalysed by adenylate kinase: A7C91_06385, A7C91_06765, A7C91_10095.
* Adenosyl cobyrinate hexaamide <=> Adenosyl cobinamide. Adenosyl cobyrinate hexaamide + (R)-1-Aminopropan-2-ol <=> Adenosyl cobinamide + H2O (R05226, EC 3.5.1.90). Catalysed by adenosylcobinamide hydrolase: A7C91_09565.
* Nicotinate D-ribonucleotide <=> Nicotinate. Nicotinate D-ribonucleotide + Diphosphate + ADP + Orthophosphate <=> Nicotinate + 5-Phospho-alpha-D-ribose 1-diphosphate + ATP + H2O + H+ (R01724, EC 6.3.4.21). Catalysed by nicotinate phosphoribosyltransferase: A7C91_02445.
* Nicotinate <=> Nicotinamide. Nicotinamide + H2O <=> Nicotinate + Ammonia (R01268, EC 3.5.1.19). Catalysed by nicotinamidase/pyrazinamidase: A7C91_05990.
* Nicotinate D-ribonucleotide <=> Nicotinate D-ribonucleoside. Nicotinate D-ribonucleotide + H2O <=> Nicotinate D-ribonucleoside + Orthophosphate (R03346, EC 3.1.3.5). Catalysed by 5'/3'-nucleotidase: A7C91_08965.
* NAD+ <=> NADP+. ATP + NAD+ <=> ADP + NADP+ (R00104, EC 2.7.1.23). Catalysed by NAD+ kinase: ppnK (A7C91_03990).
* NAD+ <=> Nicotinamide. NAD+ + Histone N6-acetyl-L-lysine + H2O <=> Nicotinamide + Histone-L-lysine + O-Acetyl-ADP-ribose + H+ (R10633, EC 2.3.1.286). Catalysed by NAD-dependent protein deacetylase/lipoamidase: A7C91_10275.
* NAD+ <=> Nicotinamide. NAD+ + Protein N6-acetyl-L-lysine + H2O <=> Nicotinamide + Protein lysine + O-Acetyl-ADP-ribose + H+ (R10634, EC 2.3.1.286). Catalysed by NAD-dependent protein deacetylase/lipoamidase: A7C91_10275.
* dGDP <=> dGTP. dGTP + Pyruvate <=> dGDP + Phosphoenolpyruvate (R01858, EC 2.7.1.40). Catalysed by pyruvate kinase: A7C91_10110.
* dCDP <=> dCMP. ATP + dCMP <=> ADP + dCDP (R01665, EC 2.7.4.25). Catalysed by CMP/dCMP kinase: A7C91_06400.
* 4-Methyl-2-oxopentanoate <=> 3-Methylbutanoyl-CoA. 4-Methyl-2-oxopentanoate + CoA + 2 Oxidized ferredoxin <=> 3-Methylbutanoyl-CoA + CO2 + 2 Reduced ferredoxin + H+ (R08566, EC 1.2.7.7). Catalysed by 2-oxoisovalerate ferredoxin oxidoreductase alpha subunit: porA; 2-oxoisovalerate ferredoxin oxidoreductase beta subunit: A7C91_04895; 2-oxoisovalerate ferredoxin oxidoreductase delta subunit: vorD; 2-oxoisovalerate/pyruvate ferredoxin oxidoreductase gamma subunit: A7C91_04910.
* Formate <=> CO2. Formate + NAD+ <=> H+ + CO2 + NADH (R00519, EC 1.17.1.9). Catalysed by formate dehydrogenase iron-sulfur subunit: A7C91_06950, A7C91_08755.
* Formate <=> CO2. Formate + Coenzyme F420 <=> CO2 + Reduced coenzyme F420 (R10797, EC 1.17.98.3). Catalysed by formate dehydrogenase (coenzyme F420) alpha subunit: A7C91_04320, A7C91_06945, A7C91_08750.
* Indole <=> L-Tryptophan. L-Serine + Indole <=> L-Tryptophan + H2O (R00674, EC 4.2.1.20). Catalysed by tryptophan synthase beta chain: A7C91_06710.
* Thymidine <=> dTMP. ATP + Thymidine <=> ADP + dTMP (R01567, EC 2.7.1.21). Catalysed by thymidine kinase: A7C91_01615.
* dTTP <=> dTMP. dTTP + H2O <=> dTMP + Diphosphate (R11323, EC 3.6.1.-). Catalysed by nucleoside triphosphate pyrophosphatase: A7C91_00895.
* Thymidine <=> dTMP. dTMP + H2O <=> Thymidine + Orthophosphate (R01569, EC 3.1.3.5). Catalysed by 5'/3'-nucleotidase: A7C91_08965.
* Biotin <=> Biotinyl-5'-AMP. ATP + Biotin <=> Diphosphate + Biotinyl-5'-AMP (R01074, EC 6.3.4.15). Catalysed by BirA family transcriptional regulator, biotin operon repressor / biotin---[acetyl-CoA-carboxylase] ligase: A7C91_00055.
* Biotinyl-5'-AMP <=> Holo-[carboxylase]. Biotinyl-5'-AMP + Apo-[carboxylase] <=> AMP + Holo-[carboxylase] (R05145, EC 6.3.4.15). Catalysed by BirA family transcriptional regulator, biotin operon repressor / biotin---[acetyl-CoA-carboxylase] ligase: A7C91_00055.
* HCO3- <=> CO2. HCO3- + H+ <=> CO2 + H2O (R10092, EC 4.2.1.1). Catalysed by carbonic anhydrase: A7C91_07880.
* S-Adenosyl-L-homocysteine <=> S-Inosyl-L-homocysteine. S-Adenosyl-L-homocysteine + H2O <=> S-Inosyl-L-homocysteine + Ammonia (R00193, EC 3.5.4.28). Catalysed by 5-methylthioadenosine/S-adenosylhomocysteine deaminase: A7C91_00400, A7C91_03875.
* Reduced FMN <=> Prenylated FMNH2. Dimethylallyl phosphate + Reduced FMN <=> Prenylated FMNH2 + Orthophosphate (R11225, EC 2.5.1.129). Catalysed by flavin prenyltransferase: A7C91_09335.
* Molybdoenzyme molybdenum cofactor <=> Guanylyl molybdenum cofactor. Molybdoenzyme molybdenum cofactor + GTP <=> Guanylyl molybdenum cofactor + Diphosphate (R11581, EC 2.7.7.77). Catalysed by molybdenum cofactor guanylyltransferase: A7C91_04235, A7C91_07030.
* 5-Oxoproline <=> L-Glutamate. ATP + 5-Oxoproline + 2 H2O <=> ADP + Orthophosphate + L-Glutamate (R00251, EC 3.5.2.9). Catalysed by 5-oxoprolinase (ATP-hydrolysing) subunit A: A7C91_00745.
* Propanoate <=> Propanoyl-CoA. ATP + Propanoate + CoA <=> ADP + Orthophosphate + Propanoyl-CoA (R00920, EC 6.2.1.13). Catalysed by acetate---CoA ligase (ADP-forming) subunit alpha: A7C91_00590, A7C91_00980, A7C91_02185, A7C91_03800; acetate---CoA ligase (ADP-forming) subunit beta: A7C91_00595, A7C91_07630.
* Propanoate <=> Propanoyl-CoA. ATP + Propanoate + CoA <=> AMP + Diphosphate + Propanoyl-CoA (R00925, EC 6.2.1.1). Catalysed by acetyl-CoA synthetase: A7C91_04870.
* Creatinine <=> Creatine. Creatinine + H2O <=> Creatine (R01884, EC 3.5.2.10). Catalysed by creatinine amidohydrolase: A7C91_02215.
* sn-Glycerol 3-phosphate <=> Glycerol. ATP + Glycerol <=> ADP + sn-Glycerol 3-phosphate (R00847, EC 2.7.1.30). Catalysed by glycerol kinase: A7C91_07370.
* sn-Glycerol 3-phosphate <=> Glycerone phosphate. sn-Glycerol 3-phosphate + FAD <=> Glycerone phosphate + FADH2 (R00848, EC 1.1.5.3). Catalysed by glycerol-3-phosphate dehydrogenase: A7C91_07365.
* [Glycine cleavage system H]-N6-octanoyl-L-lysine <=> Dihydrolipoylprotein (R12691). Catalysed by lipoyl synthase: A7C91_04090; lipoyl synthase: A7C91_02560.
* D-Glucose 6-phosphate <=> D-Fructose 6-phosphate (R00771, EC 5.3.1.9). Catalysed by glucose-6-phosphate isomerase, archaeal: A7C91_07110.
* D-Glucose 6-phosphate <=> 1D-myo-Inositol 3-phosphate (R07324, EC 5.5.1.4). Catalysed by myo-inositol-1-phosphate synthase: A7C91_01680.
* L-Fuculose 1-phosphate <=> Glycerone phosphate. L-Fuculose 1-phosphate <=> Glycerone phosphate + (S)-Lactaldehyde (R02262, EC 4.1.2.17). Catalysed by L-fuculose-phosphate aldolase: A7C91_04575.
* L-Asparagine <=> L-Aspartate. L-Asparagine + H2O <=> L-Aspartate + Ammonia (R00485, EC 3.5.1.1). Catalysed by L-asparaginase / beta-aspartyl-peptidase: A7C91_02570.
* L-Asparagine <=> L-Aspartate. ATP + L-Aspartate + L-Glutamine + H2O <=> AMP + Diphosphate + L-Asparagine + L-Glutamate (R00578, EC 6.3.5.4). Catalysed by asparagine synthase (glutamine-hydrolysing): A7C91_00915.
* ITP <=> IMP. ITP + H2O <=> IMP + Diphosphate (R00720, EC 3.6.1.66). Catalysed by XTP/dITP diphosphohydrolase: A7C91_04080.
* ITP <=> IDP. ATP + IDP <=> ADP + ITP (R00722, EC 2.7.4.6). Catalysed by nucleoside-diphosphate kinase: A7C91_00340.
* Dolichyl phosphate D-mannose <=> GDP-mannose + Dolichyl phosphate. GDP-mannose + Dolichyl phosphate <=> GDP + Dolichyl phosphate D-mannose (R01009, EC 2.4.1.83). Catalysed by dolichol-phosphate mannosyltransferase: A7C91_05640.
* Cob(I)alamin <=> Cobamide coenzyme. ATP + Cob(I)alamin <=> Triphosphate + Cobamide coenzyme (R01492, EC 2.5.1.17). Catalysed by cob(I)alamin adenosyltransferase: A7C91_09195; cob(I)alamin adenosyltransferase: A7C91_04585.
* Deoxycytidine <=> dCMP. dCMP + H2O <=> Deoxycytidine + Orthophosphate (R01664, EC 3.1.3.5). Catalysed by 5'/3'-nucleotidase: A7C91_08965.
* Nicotinamide-beta-riboside <=> Nicotinamide D-ribonucleotide. Nicotinamide D-ribonucleotide + H2O <=> Nicotinamide-beta-riboside + Orthophosphate (R02323, EC 3.1.3.5). Catalysed by 5'/3'-nucleotidase: A7C91_08965.
* Nicotinamide D-ribonucleotide <=> NAD+. ATP + Nicotinamide D-ribonucleotide <=> Diphosphate + NAD+ (R00137, EC 2.7.7.1). Catalysed by nicotinamide-nucleotide adenylyltransferase: A7C91_01260.
* Deoxyuridine <=> dUMP. ATP + Deoxyuridine <=> ADP + dUMP (R02099, EC 2.7.1.21). Catalysed by thymidine kinase: A7C91_01615.
* Deoxyuridine <=> dUMP. dUMP + H2O <=> Deoxyuridine + Orthophosphate (R02102, EC 3.1.3.5). Catalysed by 5'/3'-nucleotidase: A7C91_08965.
* Deoxyuridine <=> Uracil. Deoxyuridine + Orthophosphate <=> Uracil + 2-Deoxy-D-ribose 1-phosphate (R02484, EC 2.4.2.3). Catalysed by uridine phosphorylase: A7C91_06615.
* beta-D-Fructose 6-phosphate <=> alpha-D-Glucose 6-phosphate. alpha-D-Glucose 6-phosphate <=> beta-D-Fructose 6-phosphate (R02740, EC 5.3.1.9). Catalysed by glucose-6-phosphate isomerase, archaeal: A7C91_07110.
* 2-Deoxy-D-ribose 1-phosphate <=> 2-Deoxy-D-ribose 5-phosphate (R02749, EC 5.4.2.7). Catalysed by phosphopentomutase: A7C91_03125.
* 2-Deoxy-D-ribose 5-phosphate <=> D-Glyceraldehyde 3-phosphate. 2-Deoxy-D-ribose 5-phosphate <=> D-Glyceraldehyde 3-phosphate + Acetaldehyde (R01066, EC 4.1.2.4). Catalysed by deoxyribose-phosphate aldolase: A7C91_04110.
* 3-Oxoacyl-[acyl-carrier protein] <=> (3R)-3-Hydroxyacyl-[acyl-carrier protein]. (3R)-3-Hydroxyacyl-[acyl-carrier protein] + NADP+ <=> 3-Oxoacyl-[acyl-carrier protein] + NADPH + H+ (R02767, EC 1.1.1.100). Catalysed by 3-oxoacyl-[acyl-carrier protein] reductase: A7C91_09635.
* XTP <=> Xanthosine 5'-phosphate. XTP + H2O <=> Xanthosine 5'-phosphate + Diphosphate (R02720, EC 3.6.1.66). Catalysed by XTP/dITP diphosphohydrolase: A7C91_04080.
* Reduced coenzyme F420 <=> Coenzyme F420. Coenzyme F420 + Hydrogen <=> Reduced coenzyme F420 (R03025, EC 1.12.98.1). Catalysed by coenzyme F420 hydrogenase subunit alpha: A7C91_04340; coenzyme F420 hydrogenase subunit beta: A7C91_04330; coenzyme F420 hydrogenase subunit gamma: A7C91_04335.
* 3'-AMP <=> Adenosine. 3'-AMP + H2O <=> Adenosine + Orthophosphate (R01562, EC 3.1.3.6). Catalysed by 5'/3'-nucleotidase: A7C91_08965.
* 3'-UMP <=> Uridine. 3'-UMP + H2O <=> Uridine + Orthophosphate (R01877, EC 3.1.3.6). Catalysed by 5'/3'-nucleotidase: A7C91_08965.
* Carbamate <=> Carbamoyl phosphate. ATP + Carbamate <=> ADP + Carbamoyl phosphate (R01395, EC 2.7.2.2). Catalysed by carbamate kinase: A7C91_04750.
* L-Selenocysteine <=> L-Alanine + Hydrogen selenide. L-Selenocysteine + Reduced acceptor <=> Hydrogen selenide + L-Alanine + Acceptor (R03599, EC 4.4.1.16). Catalysed by cysteine desulfurase / selenocysteine lyase: A7C91_06910.
* Glutaminyl-tRNA <=> L-Glutamyl-tRNA(Gln). Glutaminyl-tRNA + L-Glutamate + Orthophosphate + ADP <=> L-Glutamyl-tRNA(Gln) + L-Glutamine + ATP + H2O (R03905, EC 6.3.5.7). Catalysed by glutamyl-tRNA(Gln) amidotransferase subunit E: A7C91_08020; glutamyl-tRNA(Gln) amidotransferase subunit D: A7C91_08025.
* 3'-CMP <=> Cytidine. 3'-CMP + H2O <=> Cytidine + Orthophosphate (R02370, EC 3.1.3.6). Catalysed by 5'/3'-nucleotidase: A7C91_08965.
* L-Selenomethionine <=> Selenomethionyl-tRNA(Met). ATP + L-Selenomethionine + tRNA(Met) <=> AMP + Diphosphate + Selenomethionyl-tRNA(Met) (R04773, EC 6.1.1.10). Catalysed by methionyl-tRNA synthetase: A7C91_08910.
* Guanosine 3'-phosphate <=> Guanosine. Guanosine 3'-phosphate + H2O <=> Guanosine + Orthophosphate (R02148, EC 3.1.3.6). Catalysed by 5'/3'-nucleotidase: A7C91_08965.
* (R)-Lipoate <=> Lipoyl-AMP. ATP + (R)-Lipoate <=> Diphosphate + Lipoyl-AMP (R07770, EC 6.3.1.20). Catalysed by lipoate---protein ligase: A7C91_04445, A7C91_08560.
* (R)-Lipoate <=> Enzyme N6-(lipoyl)lysine. ATP + (R)-Lipoate + [Lipoyl-carrier protein]-L-lysine <=> Protein N6-(lipoyl)lysine + AMP + Diphosphate (R11143, EC 6.3.1.20). Catalysed by lipoate---protein ligase: A7C91_04445, A7C91_08560.
* (R)-Lipoate <=> Lipoylprotein. ATP + (R)-Lipoate + Glycine cleavage system H <=> Lipoylprotein + AMP + Diphosphate (R12433, EC 6.3.1.20). Catalysed by lipoate---protein ligase: A7C91_04445, A7C91_08560.
* Dihydrolipoate <=> Dihydrolipoyl-AMP. ATP + Dihydrolipoate <=> Dihydrolipoyl-AMP + Diphosphate (R12434). Catalysed by lipoate---protein ligase: A7C91_04445, A7C91_08560.

Other genes on the map:
* A7C91_03355: ATP synthase archaeal subunit H [K02107]
* A7C91_03325: ATP synthase archaeal, A subunit [K02117; EC 7.1.2.2, 7.2.2.1]
* A7C91_03320: ATP synthase archaeal, B subunit [K02118]
* A7C91_03335: ATP synthase A1 subunit C [K02119]
* A7C91_03315: V-type ATP synthase subunit D [K02120]
* A7C91_03340: V-type ATP synthase subunit E [K02121]
* A7C91_03330: V-type ATP synthase subunit F [K02122]
* A7C91_03350: V-type ATP synthase subunit I [K02123]
* A7C91_03345: V-type ATP synthase subunit K [K02124]

Modules complete in this genome:
* Serine biosynthesis, glycerate-3P => serine (M00020)
* C10-C20 isoprenoid biosynthesis, bacteria (M00364)
* C10-C20 isoprenoid biosynthesis, archaea (M00365)
* Adenine ribonucleotide biosynthesis, IMP => ADP,ATP (M00049)
* Pyrimidine ribonucleotide biosynthesis, UMP => UDP/UTP,CDP/CTP (M00052)
* Glycolysis, core module involving three-carbon compounds (M00002)
* Gluconeogenesis, oxaloacetate => fructose-6P (M00003)
* PRPP biosynthesis, ribose-5P => PRPP (M00005)
* V/A-type ATPase, prokaryotes (M00159)
* Pentose phosphate pathway, archaea, fructose-6P => ribose-5P (M00580)
* Pyruvate oxidation, pyruvate => acetyl-CoA (M00307)
* C5 isoprenoid biosynthesis, mevalonate pathway, archaea (M00849)
* dTDP-L-Rha biosynthesis, Glc-1P => dTDP-L-Rha (M00793)
* Molybdenum cofactor biosynthesis, GTP => molybdenum cofactor (M00880)
* UDP-GlcNAc biosynthesis, prokaryotes, Fru-6P => UDP-GlcNAc (M00909)
* Pyridoxal phosphate biosynthesis, R5P + glyceraldehyde-3P + glutamine => pyridoxal-P (M00916)
* Thiamine biosynthesis, archaea, AIR (+ NAD+) => TMP/TPP (M00896)
* UDP-ManNAcA biosynthesis, UDP-GlcNAc => UDP-ManNAcA (M01014)
* Sulfur reduction, sulfur => sulfide (M00986)
